Transport, ABC system in an organism or community that the file does not name
Subsystem of SRR9205581.asm1 (Gibbons-Lab/2021_microbiome_course_data), a genome-scale metabolic model of an organism or community that the file does not name. It holds 7 reactions and 12 genes.
The model file names no subsystems; reactions are grouped by the subsystem or pathway that their identifiers have in BiGG, VMH, KEGG or MetaCyc, so a group may be only a fragment of its pathway.

- 4-Aminobutanoate [periplasm] + ATP [cytosol] + H2O [cytosol] => 4-Aminobutanoate [cytosol] + ADP [cytosol] + H+ [cytosol] + Phosphate [cytosol]. GABA transport via ABC system  periplasm, encoded by k141_8_259.
- L-alanine-L-glutamate [periplasm] + ATP [cytosol] + H2O [cytosol] => L-alanine-L-glutamate [cytosol] + ADP [cytosol] + H+ [cytosol] + Phosphate [cytosol]. L Alaninylglutamate  LalaLglu  transport via ABC system  periplasm, encoded by k141_22_96 and k141_6_160 and k141_6_161 and k141_8_262.
- ATP [cytosol] + L-Carnosine [periplasm] + H2O [cytosol] => ADP [cytosol] + L-Carnosine [cytosol] + H+ [cytosol] + Phosphate [cytosol]. Carnosine transport via ABC system  periplasm, encoded by k141_22_96 and k141_6_160 and k141_6_161 and k141_8_262.
- ATP [cytosol] + H2O [cytosol] + Phenylacetaldehyde [periplasm] => ADP [cytosol] + H+ [cytosol] + Phenylacetaldehyde [cytosol] + Phosphate [cytosol]. Phenylacetaldehyde transport via ABC system  periplasm, encoded by k141_6_175.
- ATP [cytosol] + H2O [cytosol] + Phenethylamine [periplasm] => ADP [cytosol] + H+ [cytosol] + Phenethylamine [cytosol] + Phosphate [cytosol]. Phenyl ethylamine transport via ABC system  periplasm, encoded by k141_6_175.
- ATP [cytosol] + H2O [cytosol] + Diphosphate [periplasm] => ADP [cytosol] + H+ [cytosol] + Phosphate [cytosol] + Diphosphate [cytosol]. Phosphate transport via ABC system  uptake  periplasm, encoded by (k141_46_71 and k141_46_72 and k141_46_73) or (k141_46_70 and k141_46_71 and k141_46_72 and k141_46_73).
- ATP [cytosol] + H2O [cytosol] + Urea [periplasm] => ADP [cytosol] + H+ [cytosol] + Phosphate [cytosol] + Urea [cytosol]. Urea transport via ABC system (periplasm), encoded by k141_28_34 and k141_8_236.

Genes: k141_8_259, k141_22_96, k141_6_160, k141_6_161, k141_8_262, k141_6_175, k141_46_71, k141_46_72, k141_46_73, k141_46_70, k141_28_34, k141_8_236